One subsystem of Path2Models BMID000000140467, a genome-scale metabolic model of Marinomonas mediterranea (strain ATCC 700492 / JCM 21426 / NBRC 103028 / MMB-1): 5 reactions and 3 genes.
The model assigns no subsystems; reactions are grouped by the KEGG pathway of their KEGG reaction, so a group may be only a fragment of its pathway. Arrows are two-way because the pipeline did not curate directions.

1. Plasmanylcholine 2-acylhydrolase, EC 3.1.1.4
   1-alkyl-sn-glycero-3-phosphocholine + fatty acid anion <=> 2-acyl-1-alkyl-sn-glycero-3-phosphocholine + H2O  (intracellular)
   Genes: Marme_1309
   KEGG R07387

2. Acyl-CoA:1-alkyl-sn-glycero-3-phosphocholine O-acyltransferase, EC 2.3.1.23, 2.3.1.63
   1-alkyl-sn-glycero-3-phosphocholine + acyl-CoA <=> CoA + 2-acyl-1-alkyl-sn-glycero-3-phosphocholine  (intracellular)
   Genes: Marme_1309
   KEGG R03438

3. 1-Alkyl-2-acetyl-sn-glycero-3-phosphocholine acetohydrolase, EC 3.1.1.47
   H(+) + 1-alkyl-sn-glycero-3-phosphocholine + acetate <=> 1-alkyl-2-acetyl-sn-glycero-3-phosphocholine + H2O  (intracellular)
   Genes: MetaCyc_GCPW_1574_MONOMER or MetaCyc_GCPW_3834_MONOMER
   KEGG R04452

4. Plasmenylethanolamine 2-acylhydrolase, EC 3.1.1.4
   1-(alk-1-enyl)-sn-glycero-3-phosphoethanolamine + fatty acid anion <=> 1-(alk-1-enyl)-2-acyl-sn-glycero-3-phosphoethanolamine + H2O  (intracellular)
   Genes: Marme_1309
   KEGG R07379

5. Acyl-CoA:1-alkenylglycerophosphoethanolamine O-acyltransferase, EC 2.3.1.121
   CoA + 1-(alk-1-enyl)-2-acyl-sn-glycero-3-phosphoethanolamine <=> acyl-CoA + 1-(alk-1-enyl)-sn-glycero-3-phosphoethanolamine  (intracellular)
   Genes: Marme_1309
   KEGG R04413

Subsystem: Ether lipid metabolism